Glycerophospholipid metabolism in Saccharomyces cerevisiae S288C (part 2 of 3)
Subsystem of The Consensus Genome-Scale Metabolic Model of Yeast (hongzhonglu/digital_cell_course), a genome-scale metabolic model of Saccharomyces cerevisiae S288C. It holds 336 reactions and 21 genes.

116. MLCL (2-16:1, 3-16:0, 4-18:1):PC (1-18:1, 2-16:1) acyltransferase, mitochondrial membrane, EC 2.3.1.23
   monolysocardiolipin (2-16:1, 3-16:0, 4-18:1) + phosphatidylcholine (1-18:1, 2-16:1) <=> cardiolipin (1-16:1, 2-16:1, 3-16:0, 4-18:1) + 1-acylglycerophosphocholine (18:1)  (mitochondrial membrane)
   Genes: TAZ1 [YPR140W]
   Evidence: PMID 22345606

117. MLCL (2-16:1, 3-16:0, 4-18:1):PC (1-16:0, 2-16:1) acyltransferase, mitochondrial membrane, EC 2.3.1.23
   monolysocardiolipin (2-16:1, 3-16:0, 4-18:1) + phosphatidylcholine (1-16:0, 2-16:1) <=> cardiolipin (1-16:1, 2-16:1, 3-16:0, 4-18:1) + 1-acylglycerophosphocholine (16:0)  (mitochondrial membrane)
   Genes: TAZ1 [YPR140W]
   Evidence: PMID 22345606

118. MLCL (2-16:1, 3-16:0, 4-18:1):PC (1-16:1, 2-16:1) acyltransferase, mitochondrial membrane, EC 2.3.1.23
   monolysocardiolipin (2-16:1, 3-16:0, 4-18:1) + phosphatidylcholine (1-16:1, 2-16:1) <=> cardiolipin (1-16:1, 2-16:1, 3-16:0, 4-18:1) + 1-acylglycerophosphocholine (16:1)  (mitochondrial membrane)
   Genes: TAZ1 [YPR140W]
   Evidence: PMID 22345606

119. MLCL (2-16:1, 3-16:0, 4-18:1):PC (1-18:0, 2-16:1) acyltransferase, mitochondrial membrane, EC 2.3.1.23
   monolysocardiolipin (2-16:1, 3-16:0, 4-18:1) + phosphatidylcholine (1-18:0, 2-16:1) <=> cardiolipin (1-16:1, 2-16:1, 3-16:0, 4-18:1) + 1-acylglycerophosphocholine (18:0)  (mitochondrial membrane)
   Genes: TAZ1 [YPR140W]
   Evidence: PMID 22345606

120. MLCL (2-16:1, 3-16:0, 4-18:1):PC (1-18:0, 2-18:1) acyltransferase, mitochondrial membrane, EC 2.3.1.23
   monolysocardiolipin (2-16:1, 3-16:0, 4-18:1) + phosphatidylcholine (1-18:0, 2-18:1) <=> cardiolipin (1-18:1, 2-16:1, 3-16:0, 4-18:1) + 1-acylglycerophosphocholine (18:0)  (mitochondrial membrane)
   Genes: TAZ1 [YPR140W]
   Evidence: PMID 22345606

121. MLCL (2-16:1, 3-16:0, 4-18:1):PC (1-16:0, 2-18:1) acyltransferase, mitochondrial membrane, EC 2.3.1.23
   monolysocardiolipin (2-16:1, 3-16:0, 4-18:1) + phosphatidylcholine (1-16:0, 2-18:1) <=> cardiolipin (1-18:1, 2-16:1, 3-16:0, 4-18:1) + 1-acylglycerophosphocholine (16:0)  (mitochondrial membrane)
   Genes: TAZ1 [YPR140W]
   Evidence: PMID 22345606

122. MLCL (2-16:1, 3-16:0, 4-18:1):PC (1-16:1, 2-18:1) acyltransferase, mitochondrial membrane, EC 2.3.1.23
   monolysocardiolipin (2-16:1, 3-16:0, 4-18:1) + phosphatidylcholine (1-16:1, 2-18:1) <=> cardiolipin (1-18:1, 2-16:1, 3-16:0, 4-18:1) + 1-acylglycerophosphocholine (16:1)  (mitochondrial membrane)
   Genes: TAZ1 [YPR140W]
   Evidence: PMID 22345606

123. MLCL (2-16:1, 3-16:0, 4-18:1):PC (1-18:1, 2-18:1) acyltransferase, mitochondrial membrane, EC 2.3.1.23
   monolysocardiolipin (2-16:1, 3-16:0, 4-18:1) + phosphatidylcholine (1-18:1, 2-18:1) <=> cardiolipin (1-18:1, 2-16:1, 3-16:0, 4-18:1) + 1-acylglycerophosphocholine (18:1)  (mitochondrial membrane)
   Genes: TAZ1 [YPR140W]
   Evidence: PMID 22345606

124. MLCL (2-16:1, 3-16:1, 4-18:1):PC (1-18:1, 2-16:1) acyltransferase, mitochondrial membrane, EC 2.3.1.23
   monolysocardiolipin (2-16:1, 3-16:1, 4-18:1) + phosphatidylcholine (1-18:1, 2-16:1) <=> cardiolipin (1-16:1, 2-16:1, 3-16:1, 4-18:1) + 1-acylglycerophosphocholine (18:1)  (mitochondrial membrane)
   Genes: TAZ1 [YPR140W]
   Evidence: PMID 22345606

125. MLCL (2-16:1, 3-16:1, 4-18:1):PC (1-16:0, 2-16:1) acyltransferase, mitochondrial membrane, EC 2.3.1.23
   monolysocardiolipin (2-16:1, 3-16:1, 4-18:1) + phosphatidylcholine (1-16:0, 2-16:1) <=> cardiolipin (1-16:1, 2-16:1, 3-16:1, 4-18:1) + 1-acylglycerophosphocholine (16:0)  (mitochondrial membrane)
   Genes: TAZ1 [YPR140W]
   Evidence: PMID 22345606

126. MLCL (2-16:1, 3-16:1, 4-18:1):PC (1-16:1, 2-16:1) acyltransferase, mitochondrial membrane, EC 2.3.1.23
   monolysocardiolipin (2-16:1, 3-16:1, 4-18:1) + phosphatidylcholine (1-16:1, 2-16:1) <=> cardiolipin (1-16:1, 2-16:1, 3-16:1, 4-18:1) + 1-acylglycerophosphocholine (16:1)  (mitochondrial membrane)
   Genes: TAZ1 [YPR140W]
   Evidence: PMID 22345606

127. MLCL (2-16:1, 3-16:1, 4-18:1):PC (1-18:0, 2-16:1) acyltransferase, mitochondrial membrane, EC 2.3.1.23
   monolysocardiolipin (2-16:1, 3-16:1, 4-18:1) + phosphatidylcholine (1-18:0, 2-16:1) <=> cardiolipin (1-16:1, 2-16:1, 3-16:1, 4-18:1) + 1-acylglycerophosphocholine (18:0)  (mitochondrial membrane)
   Genes: TAZ1 [YPR140W]
   Evidence: PMID 22345606

128. MLCL (1-16:1, 2-16:1, 4-18:1):PC (1-16:0, 2-16:1) acyltransferase, mitochondrial membrane, EC 2.3.1.23
   monolysocardiolipin (1-16:1, 2-16:1, 4-18:1) + phosphatidylcholine (1-16:0, 2-16:1) <=> cardiolipin (1-16:1, 2-16:1, 3-16:1, 4-18:1) + 1-acylglycerophosphocholine (16:0)  (mitochondrial membrane)
   Genes: TAZ1 [YPR140W]
   Evidence: PMID 22345606

129. MLCL (1-16:1, 2-16:1, 4-18:1):PC (1-16:1, 2-16:1) acyltransferase, mitochondrial membrane, EC 2.3.1.23
   monolysocardiolipin (1-16:1, 2-16:1, 4-18:1) + phosphatidylcholine (1-16:1, 2-16:1) <=> cardiolipin (1-16:1, 2-16:1, 3-16:1, 4-18:1) + 1-acylglycerophosphocholine (16:1)  (mitochondrial membrane)
   Genes: TAZ1 [YPR140W]
   Evidence: PMID 22345606

130. MLCL (1-16:1, 2-16:1, 4-18:1):PC (1-18:0, 2-16:1) acyltransferase, mitochondrial membrane, EC 2.3.1.23
   monolysocardiolipin (1-16:1, 2-16:1, 4-18:1) + phosphatidylcholine (1-18:0, 2-16:1) <=> cardiolipin (1-16:1, 2-16:1, 3-16:1, 4-18:1) + 1-acylglycerophosphocholine (18:0)  (mitochondrial membrane)
   Genes: TAZ1 [YPR140W]
   Evidence: PMID 22345606

131. MLCL (1-16:1, 2-16:1, 4-18:1):PC (1-18:1, 2-16:1) acyltransferase, mitochondrial membrane, EC 2.3.1.23
   monolysocardiolipin (1-16:1, 2-16:1, 4-18:1) + phosphatidylcholine (1-18:1, 2-16:1) <=> cardiolipin (1-16:1, 2-16:1, 3-16:1, 4-18:1) + 1-acylglycerophosphocholine (18:1)  (mitochondrial membrane)
   Genes: TAZ1 [YPR140W]
   Evidence: PMID 22345606

132. MLCL (2-16:1, 3-16:1, 4-18:1):PC (1-18:1, 2-18:1) acyltransferase, mitochondrial membrane, EC 2.3.1.23
   monolysocardiolipin (2-16:1, 3-16:1, 4-18:1) + phosphatidylcholine (1-18:1, 2-18:1) <=> cardiolipin (1-18:1, 2-16:1, 3-16:1, 4-18:1) + 1-acylglycerophosphocholine (18:1)  (mitochondrial membrane)
   Genes: TAZ1 [YPR140W]
   Evidence: PMID 22345606

133. MLCL (2-16:1, 3-16:1, 4-18:1):PC (1-16:0, 2-18:1) acyltransferase, mitochondrial membrane, EC 2.3.1.23
   monolysocardiolipin (2-16:1, 3-16:1, 4-18:1) + phosphatidylcholine (1-16:0, 2-18:1) <=> cardiolipin (1-18:1, 2-16:1, 3-16:1, 4-18:1) + 1-acylglycerophosphocholine (16:0)  (mitochondrial membrane)
   Genes: TAZ1 [YPR140W]
   Evidence: PMID 22345606

134. MLCL (2-16:1, 3-16:1, 4-18:1):PC (1-16:1, 2-18:1) acyltransferase, mitochondrial membrane, EC 2.3.1.23
   monolysocardiolipin (2-16:1, 3-16:1, 4-18:1) + phosphatidylcholine (1-16:1, 2-18:1) <=> cardiolipin (1-18:1, 2-16:1, 3-16:1, 4-18:1) + 1-acylglycerophosphocholine (16:1)  (mitochondrial membrane)
   Genes: TAZ1 [YPR140W]
   Evidence: PMID 22345606

135. MLCL (2-16:1, 3-16:1, 4-18:1):PC (1-18:0, 2-18:1) acyltransferase, mitochondrial membrane, EC 2.3.1.23
   monolysocardiolipin (2-16:1, 3-16:1, 4-18:1) + phosphatidylcholine (1-18:0, 2-18:1) <=> cardiolipin (1-18:1, 2-16:1, 3-16:1, 4-18:1) + 1-acylglycerophosphocholine (18:0)  (mitochondrial membrane)
   Genes: TAZ1 [YPR140W]
   Evidence: PMID 22345606

136. MLCL (1-18:1, 2-16:1, 4-18:1):PC (1-16:0, 2-16:1) acyltransferase, mitochondrial membrane, EC 2.3.1.23
   monolysocardiolipin (1-18:1, 2-16:1, 4-18:1) + phosphatidylcholine (1-16:0, 2-16:1) <=> cardiolipin (1-18:1, 2-16:1, 3-16:1, 4-18:1) + 1-acylglycerophosphocholine (16:0)  (mitochondrial membrane)
   Genes: TAZ1 [YPR140W]
   Evidence: PMID 22345606

137. MLCL (1-18:1, 2-16:1, 4-18:1):PC (1-16:1, 2-16:1) acyltransferase, mitochondrial membrane, EC 2.3.1.23
   monolysocardiolipin (1-18:1, 2-16:1, 4-18:1) + phosphatidylcholine (1-16:1, 2-16:1) <=> cardiolipin (1-18:1, 2-16:1, 3-16:1, 4-18:1) + 1-acylglycerophosphocholine (16:1)  (mitochondrial membrane)
   Genes: TAZ1 [YPR140W]
   Evidence: PMID 22345606

138. MLCL (1-18:1, 2-16:1, 4-18:1):PC (1-18:0, 2-16:1) acyltransferase, mitochondrial membrane, EC 2.3.1.23
   monolysocardiolipin (1-18:1, 2-16:1, 4-18:1) + phosphatidylcholine (1-18:0, 2-16:1) <=> cardiolipin (1-18:1, 2-16:1, 3-16:1, 4-18:1) + 1-acylglycerophosphocholine (18:0)  (mitochondrial membrane)
   Genes: TAZ1 [YPR140W]
   Evidence: PMID 22345606

139. MLCL (1-18:1, 2-16:1, 4-18:1):PC (1-18:1, 2-16:1) acyltransferase, mitochondrial membrane, EC 2.3.1.23
   monolysocardiolipin (1-18:1, 2-16:1, 4-18:1) + phosphatidylcholine (1-18:1, 2-16:1) <=> cardiolipin (1-18:1, 2-16:1, 3-16:1, 4-18:1) + 1-acylglycerophosphocholine (18:1)  (mitochondrial membrane)
   Genes: TAZ1 [YPR140W]
   Evidence: PMID 22345606

140. MLCL (2-18:1, 3-16:0, 4-16:1):PC (1-18:1, 2-16:1) acyltransferase, mitochondrial membrane, EC 2.3.1.23
   monolysocardiolipin (2-18:1, 3-16:0, 4-16:1) + phosphatidylcholine (1-18:1, 2-16:1) <=> cardiolipin (1-16:1, 2-18:1, 3-16:0, 4-16:1) + 1-acylglycerophosphocholine (18:1)  (mitochondrial membrane)
   Genes: TAZ1 [YPR140W]
   Evidence: PMID 22345606

141. MLCL (2-18:1, 3-16:0, 4-16:1):PC (1-16:0, 2-16:1) acyltransferase, mitochondrial membrane, EC 2.3.1.23
   monolysocardiolipin (2-18:1, 3-16:0, 4-16:1) + phosphatidylcholine (1-16:0, 2-16:1) <=> cardiolipin (1-16:1, 2-18:1, 3-16:0, 4-16:1) + 1-acylglycerophosphocholine (16:0)  (mitochondrial membrane)
   Genes: TAZ1 [YPR140W]
   Evidence: PMID 22345606

142. MLCL (2-18:1, 3-16:0, 4-16:1):PC (1-16:1, 2-16:1) acyltransferase, mitochondrial membrane, EC 2.3.1.23
   monolysocardiolipin (2-18:1, 3-16:0, 4-16:1) + phosphatidylcholine (1-16:1, 2-16:1) <=> cardiolipin (1-16:1, 2-18:1, 3-16:0, 4-16:1) + 1-acylglycerophosphocholine (16:1)  (mitochondrial membrane)
   Genes: TAZ1 [YPR140W]
   Evidence: PMID 22345606

143. MLCL (2-18:1, 3-16:0, 4-16:1):PC (1-18:0, 2-16:1) acyltransferase, mitochondrial membrane, EC 2.3.1.23
   monolysocardiolipin (2-18:1, 3-16:0, 4-16:1) + phosphatidylcholine (1-18:0, 2-16:1) <=> cardiolipin (1-16:1, 2-18:1, 3-16:0, 4-16:1) + 1-acylglycerophosphocholine (18:0)  (mitochondrial membrane)
   Genes: TAZ1 [YPR140W]
   Evidence: PMID 22345606

144. MLCL (2-18:1, 3-16:0, 4-16:1):PC (1-18:0, 2-18:1) acyltransferase, mitochondrial membrane, EC 2.3.1.23
   monolysocardiolipin (2-18:1, 3-16:0, 4-16:1) + phosphatidylcholine (1-18:0, 2-18:1) <=> 1-acylglycerophosphocholine (18:0) + cardiolipin (1-18:1, 2-18:1, 3-16:0, 4-16:1)  (mitochondrial membrane)
   Genes: TAZ1 [YPR140W]
   Evidence: PMID 22345606

145. MLCL (2-18:1, 3-16:1, 4-16:1):PC (1-18:0, 2-16:1) acyltransferase, mitochondrial membrane, EC 2.3.1.23
   monolysocardiolipin (2-18:1, 3-16:1, 4-16:1) + phosphatidylcholine (1-18:0, 2-16:1) <=> cardiolipin (1-16:1, 2-18:1, 3-16:1, 4-16:1) + 1-acylglycerophosphocholine (18:0)  (mitochondrial membrane)
   Genes: TAZ1 [YPR140W]
   Evidence: PMID 22345606

146. MLCL (2-18:1, 3-16:1, 4-16:1):PC (1-16:0, 2-16:1) acyltransferase, mitochondrial membrane, EC 2.3.1.23
   monolysocardiolipin (2-18:1, 3-16:1, 4-16:1) + phosphatidylcholine (1-16:0, 2-16:1) <=> cardiolipin (1-16:1, 2-18:1, 3-16:1, 4-16:1) + 1-acylglycerophosphocholine (16:0)  (mitochondrial membrane)
   Genes: TAZ1 [YPR140W]
   Evidence: PMID 22345606

147. MLCL (2-18:1, 3-16:1, 4-16:1):PC (1-16:1, 2-16:1) acyltransferase, mitochondrial membrane, EC 2.3.1.23
   monolysocardiolipin (2-18:1, 3-16:1, 4-16:1) + phosphatidylcholine (1-16:1, 2-16:1) <=> cardiolipin (1-16:1, 2-18:1, 3-16:1, 4-16:1) + 1-acylglycerophosphocholine (16:1)  (mitochondrial membrane)
   Genes: TAZ1 [YPR140W]
   Evidence: PMID 22345606

148. MLCL (2-18:1, 3-16:1, 4-16:1):PC (1-18:1, 2-16:1) acyltransferase, mitochondrial membrane, EC 2.3.1.23
   monolysocardiolipin (2-18:1, 3-16:1, 4-16:1) + phosphatidylcholine (1-18:1, 2-16:1) <=> cardiolipin (1-16:1, 2-18:1, 3-16:1, 4-16:1) + 1-acylglycerophosphocholine (18:1)  (mitochondrial membrane)
   Genes: TAZ1 [YPR140W]
   Evidence: PMID 22345606

149. MLCL (1-16:1, 2-18:1, 4-16:1):PC (1-16:0, 2-16:1) acyltransferase, mitochondrial membrane, EC 2.3.1.23
   monolysocardiolipin (1-16:1, 2-18:1, 4-16:1) + phosphatidylcholine (1-16:0, 2-16:1) <=> cardiolipin (1-16:1, 2-18:1, 3-16:1, 4-16:1) + 1-acylglycerophosphocholine (16:0)  (mitochondrial membrane)
   Genes: TAZ1 [YPR140W]
   Evidence: PMID 22345606

150. MLCL (1-16:1, 2-18:1, 4-16:1):PC (1-16:1, 2-16:1) acyltransferase, mitochondrial membrane, EC 2.3.1.23
   monolysocardiolipin (1-16:1, 2-18:1, 4-16:1) + phosphatidylcholine (1-16:1, 2-16:1) <=> cardiolipin (1-16:1, 2-18:1, 3-16:1, 4-16:1) + 1-acylglycerophosphocholine (16:1)  (mitochondrial membrane)
   Genes: TAZ1 [YPR140W]
   Evidence: PMID 22345606

151. MLCL (1-16:1, 2-18:1, 4-16:1):PC (1-18:0, 2-16:1) acyltransferase, mitochondrial membrane, EC 2.3.1.23
   monolysocardiolipin (1-16:1, 2-18:1, 4-16:1) + phosphatidylcholine (1-18:0, 2-16:1) <=> cardiolipin (1-16:1, 2-18:1, 3-16:1, 4-16:1) + 1-acylglycerophosphocholine (18:0)  (mitochondrial membrane)
   Genes: TAZ1 [YPR140W]
   Evidence: PMID 22345606

152. MLCL (1-16:1, 2-18:1, 4-16:1):PC (1-18:1, 2-16:1) acyltransferase, mitochondrial membrane, EC 2.3.1.23
   monolysocardiolipin (1-16:1, 2-18:1, 4-16:1) + phosphatidylcholine (1-18:1, 2-16:1) <=> cardiolipin (1-16:1, 2-18:1, 3-16:1, 4-16:1) + 1-acylglycerophosphocholine (18:1)  (mitochondrial membrane)
   Genes: TAZ1 [YPR140W]
   Evidence: PMID 22345606

153. MLCL (2-18:1, 3-16:0, 4-16:1):PC (1-18:1, 2-18:1) acyltransferase, mitochondrial membrane, EC 2.3.1.23
   monolysocardiolipin (2-18:1, 3-16:0, 4-16:1) + phosphatidylcholine (1-18:1, 2-18:1) <=> 1-acylglycerophosphocholine (18:1) + cardiolipin (1-18:1, 2-18:1, 3-16:0, 4-16:1)  (mitochondrial membrane)
   Genes: TAZ1 [YPR140W]
   Evidence: PMID 22345606

154. MLCL (2-18:1, 3-16:1, 4-16:1):PC (1-18:1, 2-18:1) acyltransferase, mitochondrial membrane, EC 2.3.1.23
   monolysocardiolipin (2-18:1, 3-16:1, 4-16:1) + phosphatidylcholine (1-18:1, 2-18:1) <=> 1-acylglycerophosphocholine (18:1) + cardiolipin (1-18:1, 2-18:1, 3-16:1, 4-16:1)  (mitochondrial membrane)
   Genes: TAZ1 [YPR140W]
   Evidence: PMID 22345606

155. MLCL (2-18:1, 3-18:0, 4-16:1):PC (1-18:1, 2-16:1) acyltransferase, mitochondrial membrane, EC 2.3.1.23
   monolysocardiolipin (2-18:1, 3-18:0, 4-16:1) + phosphatidylcholine (1-18:1, 2-16:1) <=> cardiolipin (1-16:1, 2-18:1, 3-18:0, 4-16:1) + 1-acylglycerophosphocholine (18:1)  (mitochondrial membrane)
   Genes: TAZ1 [YPR140W]
   Evidence: PMID 22345606

156. MLCL (2-18:1, 3-18:0, 4-16:1):PC (1-16:0, 2-16:1) acyltransferase, mitochondrial membrane, EC 2.3.1.23
   monolysocardiolipin (2-18:1, 3-18:0, 4-16:1) + phosphatidylcholine (1-16:0, 2-16:1) <=> cardiolipin (1-16:1, 2-18:1, 3-18:0, 4-16:1) + 1-acylglycerophosphocholine (16:0)  (mitochondrial membrane)
   Genes: TAZ1 [YPR140W]
   Evidence: PMID 22345606

157. MLCL (2-18:1, 3-18:0, 4-16:1):PC (1-16:1, 2-16:1) acyltransferase, mitochondrial membrane, EC 2.3.1.23
   monolysocardiolipin (2-18:1, 3-18:0, 4-16:1) + phosphatidylcholine (1-16:1, 2-16:1) <=> cardiolipin (1-16:1, 2-18:1, 3-18:0, 4-16:1) + 1-acylglycerophosphocholine (16:1)  (mitochondrial membrane)
   Genes: TAZ1 [YPR140W]
   Evidence: PMID 22345606

158. MLCL (2-18:1, 3-18:0, 4-16:1):PC (1-18:0, 2-16:1) acyltransferase, mitochondrial membrane, EC 2.3.1.23
   monolysocardiolipin (2-18:1, 3-18:0, 4-16:1) + phosphatidylcholine (1-18:0, 2-16:1) <=> cardiolipin (1-16:1, 2-18:1, 3-18:0, 4-16:1) + 1-acylglycerophosphocholine (18:0)  (mitochondrial membrane)
   Genes: TAZ1 [YPR140W]
   Evidence: PMID 22345606

159. MLCL (2-18:1, 3-16:1, 4-16:1):PC (1-18:0, 2-18:1) acyltransferase, mitochondrial membrane, EC 2.3.1.23
   monolysocardiolipin (2-18:1, 3-16:1, 4-16:1) + phosphatidylcholine (1-18:0, 2-18:1) <=> 1-acylglycerophosphocholine (18:0) + cardiolipin (1-18:1, 2-18:1, 3-16:1, 4-16:1)  (mitochondrial membrane)
   Genes: TAZ1 [YPR140W]
   Evidence: PMID 22345606

160. MLCL (2-18:1, 3-18:0, 4-16:1):PC (1-18:0, 2-18:1) acyltransferase, mitochondrial membrane, EC 2.3.1.23
   monolysocardiolipin (2-18:1, 3-18:0, 4-16:1) + phosphatidylcholine (1-18:0, 2-18:1) <=> 1-acylglycerophosphocholine (18:0) + cardiolipin (1-18:1, 2-18:1, 3-18:0, 4-16:1)  (mitochondrial membrane)
   Genes: TAZ1 [YPR140W]
   Evidence: PMID 22345606

161. MLCL (2-18:1, 3-18:1, 4-16:1):PC (1-18:0, 2-16:1) acyltransferase, mitochondrial membrane, EC 2.3.1.23
   monolysocardiolipin (2-18:1, 3-18:1, 4-16:1) + phosphatidylcholine (1-18:0, 2-16:1) <=> cardiolipin (1-16:1, 2-18:1, 3-18:1, 4-16:1) + 1-acylglycerophosphocholine (18:0)  (mitochondrial membrane)
   Genes: TAZ1 [YPR140W]
   Evidence: PMID 22345606

162. MLCL (2-18:1, 3-18:1, 4-16:1):PC (1-16:0, 2-16:1) acyltransferase, mitochondrial membrane, EC 2.3.1.23
   monolysocardiolipin (2-18:1, 3-18:1, 4-16:1) + phosphatidylcholine (1-16:0, 2-16:1) <=> cardiolipin (1-16:1, 2-18:1, 3-18:1, 4-16:1) + 1-acylglycerophosphocholine (16:0)  (mitochondrial membrane)
   Genes: TAZ1 [YPR140W]
   Evidence: PMID 22345606

163. MLCL (2-18:1, 3-18:1, 4-16:1):PC (1-16:1, 2-16:1) acyltransferase, mitochondrial membrane, EC 2.3.1.23
   monolysocardiolipin (2-18:1, 3-18:1, 4-16:1) + phosphatidylcholine (1-16:1, 2-16:1) <=> cardiolipin (1-16:1, 2-18:1, 3-18:1, 4-16:1) + 1-acylglycerophosphocholine (16:1)  (mitochondrial membrane)
   Genes: TAZ1 [YPR140W]
   Evidence: PMID 22345606

164. MLCL (2-18:1, 3-18:1, 4-16:1):PC (1-18:1, 2-16:1) acyltransferase, mitochondrial membrane, EC 2.3.1.23
   monolysocardiolipin (2-18:1, 3-18:1, 4-16:1) + phosphatidylcholine (1-18:1, 2-16:1) <=> cardiolipin (1-16:1, 2-18:1, 3-18:1, 4-16:1) + 1-acylglycerophosphocholine (18:1)  (mitochondrial membrane)
   Genes: TAZ1 [YPR140W]
   Evidence: PMID 22345606

165. MLCL (1-16:1, 2-18:1, 4-16:1):PC (1-16:0, 2-18:1) acyltransferase, mitochondrial membrane, EC 2.3.1.23
   monolysocardiolipin (1-16:1, 2-18:1, 4-16:1) + phosphatidylcholine (1-16:0, 2-18:1) <=> cardiolipin (1-16:1, 2-18:1, 3-18:1, 4-16:1) + 1-acylglycerophosphocholine (16:0)  (mitochondrial membrane)
   Genes: TAZ1 [YPR140W]
   Evidence: PMID 22345606

166. MLCL (1-16:1, 2-18:1, 4-16:1):PC (1-16:1, 2-18:1) acyltransferase, mitochondrial membrane, EC 2.3.1.23
   monolysocardiolipin (1-16:1, 2-18:1, 4-16:1) + phosphatidylcholine (1-16:1, 2-18:1) <=> cardiolipin (1-16:1, 2-18:1, 3-18:1, 4-16:1) + 1-acylglycerophosphocholine (16:1)  (mitochondrial membrane)
   Genes: TAZ1 [YPR140W]
   Evidence: PMID 22345606

167. MLCL (1-16:1, 2-18:1, 4-16:1):PC (1-18:0, 2-18:1) acyltransferase, mitochondrial membrane, EC 2.3.1.23
   monolysocardiolipin (1-16:1, 2-18:1, 4-16:1) + phosphatidylcholine (1-18:0, 2-18:1) <=> cardiolipin (1-16:1, 2-18:1, 3-18:1, 4-16:1) + 1-acylglycerophosphocholine (18:0)  (mitochondrial membrane)
   Genes: TAZ1 [YPR140W]
   Evidence: PMID 22345606

168. MLCL (1-16:1, 2-18:1, 4-16:1):PC (1-18:1, 2-18:1) acyltransferase, mitochondrial membrane, EC 2.3.1.23
   monolysocardiolipin (1-16:1, 2-18:1, 4-16:1) + phosphatidylcholine (1-18:1, 2-18:1) <=> cardiolipin (1-16:1, 2-18:1, 3-18:1, 4-16:1) + 1-acylglycerophosphocholine (18:1)  (mitochondrial membrane)
   Genes: TAZ1 [YPR140W]
   Evidence: PMID 22345606

169. MLCL (2-18:1, 3-18:0, 4-16:1):PC (1-18:1, 2-18:1) acyltransferase, mitochondrial membrane, EC 2.3.1.23
   monolysocardiolipin (2-18:1, 3-18:0, 4-16:1) + phosphatidylcholine (1-18:1, 2-18:1) <=> 1-acylglycerophosphocholine (18:1) + cardiolipin (1-18:1, 2-18:1, 3-18:0, 4-16:1)  (mitochondrial membrane)
   Genes: TAZ1 [YPR140W]
   Evidence: PMID 22345606

170. MLCL (2-18:1, 3-18:1, 4-16:1):PC (1-18:1, 2-18:1) acyltransferase, mitochondrial membrane, EC 2.3.1.23
   monolysocardiolipin (2-18:1, 3-18:1, 4-16:1) + phosphatidylcholine (1-18:1, 2-18:1) <=> 1-acylglycerophosphocholine (18:1) + cardiolipin (1-18:1, 2-18:1, 3-18:1, 4-16:1)  (mitochondrial membrane)
   Genes: TAZ1 [YPR140W]
   Evidence: PMID 22345606

171. MLCL (2-18:1, 3-16:0, 4-18:1):PC (1-18:1, 2-16:1) acyltransferase, mitochondrial membrane, EC 2.3.1.23
   monolysocardiolipin (2-18:1, 3-16:0, 4-18:1) + phosphatidylcholine (1-18:1, 2-16:1) <=> cardiolipin (1-16:1, 2-18:1, 3-16:0, 4-18:1) + 1-acylglycerophosphocholine (18:1)  (mitochondrial membrane)
   Genes: TAZ1 [YPR140W]
   Evidence: PMID 22345606

172. MLCL (2-18:1, 3-16:0, 4-18:1):PC (1-16:0, 2-16:1) acyltransferase, mitochondrial membrane, EC 2.3.1.23
   monolysocardiolipin (2-18:1, 3-16:0, 4-18:1) + phosphatidylcholine (1-16:0, 2-16:1) <=> cardiolipin (1-16:1, 2-18:1, 3-16:0, 4-18:1) + 1-acylglycerophosphocholine (16:0)  (mitochondrial membrane)
   Genes: TAZ1 [YPR140W]
   Evidence: PMID 22345606

173. MLCL (2-18:1, 3-16:0, 4-18:1):PC (1-16:1, 2-16:1) acyltransferase, mitochondrial membrane, EC 2.3.1.23
   monolysocardiolipin (2-18:1, 3-16:0, 4-18:1) + phosphatidylcholine (1-16:1, 2-16:1) <=> cardiolipin (1-16:1, 2-18:1, 3-16:0, 4-18:1) + 1-acylglycerophosphocholine (16:1)  (mitochondrial membrane)
   Genes: TAZ1 [YPR140W]
   Evidence: PMID 22345606

174. MLCL (2-18:1, 3-16:0, 4-18:1):PC (1-18:0, 2-16:1) acyltransferase, mitochondrial membrane, EC 2.3.1.23
   monolysocardiolipin (2-18:1, 3-16:0, 4-18:1) + phosphatidylcholine (1-18:0, 2-16:1) <=> cardiolipin (1-16:1, 2-18:1, 3-16:0, 4-18:1) + 1-acylglycerophosphocholine (18:0)  (mitochondrial membrane)
   Genes: TAZ1 [YPR140W]
   Evidence: PMID 22345606

175. MLCL (2-18:1, 3-18:1, 4-16:1):PC (1-18:0, 2-18:1) acyltransferase, mitochondrial membrane, EC 2.3.1.23
   monolysocardiolipin (2-18:1, 3-18:1, 4-16:1) + phosphatidylcholine (1-18:0, 2-18:1) <=> 1-acylglycerophosphocholine (18:0) + cardiolipin (1-18:1, 2-18:1, 3-18:1, 4-16:1)  (mitochondrial membrane)
   Genes: TAZ1 [YPR140W]
   Evidence: PMID 22345606

176. MLCL (2-18:1, 3-16:0, 4-18:1):PC (1-18:0, 2-18:1) acyltransferase, mitochondrial membrane, EC 2.3.1.23
   monolysocardiolipin (2-18:1, 3-16:0, 4-18:1) + phosphatidylcholine (1-18:0, 2-18:1) <=> 1-acylglycerophosphocholine (18:0) + cardiolipin (1-18:1, 2-18:1, 3-16:0, 4-18:1)  (mitochondrial membrane)
   Genes: TAZ1 [YPR140W]
   Evidence: PMID 22345606

177. MLCL (2-18:1, 3-16:1, 4-18:1):PC (1-18:0, 2-16:1) acyltransferase, mitochondrial membrane, EC 2.3.1.23
   monolysocardiolipin (2-18:1, 3-16:1, 4-18:1) + phosphatidylcholine (1-18:0, 2-16:1) <=> cardiolipin (1-16:1, 2-18:1, 3-16:1, 4-18:1) + 1-acylglycerophosphocholine (18:0)  (mitochondrial membrane)
   Genes: TAZ1 [YPR140W]
   Evidence: PMID 22345606

178. MLCL (2-18:1, 3-16:1, 4-18:1):PC (1-16:0, 2-16:1) acyltransferase, mitochondrial membrane, EC 2.3.1.23
   monolysocardiolipin (2-18:1, 3-16:1, 4-18:1) + phosphatidylcholine (1-16:0, 2-16:1) <=> cardiolipin (1-16:1, 2-18:1, 3-16:1, 4-18:1) + 1-acylglycerophosphocholine (16:0)  (mitochondrial membrane)
   Genes: TAZ1 [YPR140W]
   Evidence: PMID 22345606

179. MLCL (2-18:1, 3-16:1, 4-18:1):PC (1-16:1, 2-16:1) acyltransferase, mitochondrial membrane, EC 2.3.1.23
   monolysocardiolipin (2-18:1, 3-16:1, 4-18:1) + phosphatidylcholine (1-16:1, 2-16:1) <=> cardiolipin (1-16:1, 2-18:1, 3-16:1, 4-18:1) + 1-acylglycerophosphocholine (16:1)  (mitochondrial membrane)
   Genes: TAZ1 [YPR140W]
   Evidence: PMID 22345606

180. MLCL (2-18:1, 3-16:1, 4-18:1):PC (1-18:1, 2-16:1) acyltransferase, mitochondrial membrane, EC 2.3.1.23
   monolysocardiolipin (2-18:1, 3-16:1, 4-18:1) + phosphatidylcholine (1-18:1, 2-16:1) <=> cardiolipin (1-16:1, 2-18:1, 3-16:1, 4-18:1) + 1-acylglycerophosphocholine (18:1)  (mitochondrial membrane)
   Genes: TAZ1 [YPR140W]
   Evidence: PMID 22345606

181. MLCL (1-16:1, 2-18:1, 4-18:1):PC (1-16:0, 2-16:1) acyltransferase, mitochondrial membrane, EC 2.3.1.23
   monolysocardiolipin (1-16:1, 2-18:1, 4-18:1) + phosphatidylcholine (1-16:0, 2-16:1) <=> cardiolipin (1-16:1, 2-18:1, 3-16:1, 4-18:1) + 1-acylglycerophosphocholine (16:0)  (mitochondrial membrane)
   Genes: TAZ1 [YPR140W]
   Evidence: PMID 22345606

182. MLCL (1-16:1, 2-18:1, 4-18:1):PC (1-16:1, 2-16:1) acyltransferase, mitochondrial membrane, EC 2.3.1.23
   monolysocardiolipin (1-16:1, 2-18:1, 4-18:1) + phosphatidylcholine (1-16:1, 2-16:1) <=> cardiolipin (1-16:1, 2-18:1, 3-16:1, 4-18:1) + 1-acylglycerophosphocholine (16:1)  (mitochondrial membrane)
   Genes: TAZ1 [YPR140W]
   Evidence: PMID 22345606

183. MLCL (1-16:1, 2-18:1, 4-18:1):PC (1-18:0, 2-16:1) acyltransferase, mitochondrial membrane, EC 2.3.1.23
   monolysocardiolipin (1-16:1, 2-18:1, 4-18:1) + phosphatidylcholine (1-18:0, 2-16:1) <=> cardiolipin (1-16:1, 2-18:1, 3-16:1, 4-18:1) + 1-acylglycerophosphocholine (18:0)  (mitochondrial membrane)
   Genes: TAZ1 [YPR140W]
   Evidence: PMID 22345606

184. MLCL (1-16:1, 2-18:1, 4-18:1):PC (1-18:1, 2-16:1) acyltransferase, mitochondrial membrane, EC 2.3.1.23
   monolysocardiolipin (1-16:1, 2-18:1, 4-18:1) + phosphatidylcholine (1-18:1, 2-16:1) <=> cardiolipin (1-16:1, 2-18:1, 3-16:1, 4-18:1) + 1-acylglycerophosphocholine (18:1)  (mitochondrial membrane)
   Genes: TAZ1 [YPR140W]
   Evidence: PMID 22345606

185. MLCL (2-18:1, 3-16:0, 4-18:1):PC (1-18:1, 2-18:1) acyltransferase, mitochondrial membrane, EC 2.3.1.23
   monolysocardiolipin (2-18:1, 3-16:0, 4-18:1) + phosphatidylcholine (1-18:1, 2-18:1) <=> 1-acylglycerophosphocholine (18:1) + cardiolipin (1-18:1, 2-18:1, 3-16:0, 4-18:1)  (mitochondrial membrane)
   Genes: TAZ1 [YPR140W]
   Evidence: PMID 22345606

186. MLCL (2-18:1, 3-16:1, 4-18:1):PC (1-18:1, 2-18:1) acyltransferase, mitochondrial membrane, EC 2.3.1.23
   monolysocardiolipin (2-18:1, 3-16:1, 4-18:1) + phosphatidylcholine (1-18:1, 2-18:1) <=> 1-acylglycerophosphocholine (18:1) + cardiolipin (1-18:1, 2-18:1, 3-16:1, 4-18:1)  (mitochondrial membrane)
   Genes: TAZ1 [YPR140W]
   Evidence: PMID 22345606

187. MLCL (1-16:0, 2-16:1, 4-16:1):PC (1-18:1, 2-18:1) acyltransferase, mitochondrial membrane, EC 2.3.1.23
   monolysocardiolipin (1-16:0, 2-16:1, 4-16:1) + phosphatidylcholine (1-18:1, 2-18:1) <=> cardiolipin (1-16:0, 2-16:1, 3-18:1, 4-16:1) + 1-acylglycerophosphocholine (18:1)  (mitochondrial membrane)
   Genes: TAZ1 [YPR140W]
   Evidence: PMID 22345606

188. MLCL (1-16:0, 2-16:1, 4-16:1):PC (1-16:0, 2-18:1) acyltransferase, mitochondrial membrane, EC 2.3.1.23
   monolysocardiolipin (1-16:0, 2-16:1, 4-16:1) + phosphatidylcholine (1-16:0, 2-18:1) <=> cardiolipin (1-16:0, 2-16:1, 3-18:1, 4-16:1) + 1-acylglycerophosphocholine (16:0)  (mitochondrial membrane)
   Genes: TAZ1 [YPR140W]
   Evidence: PMID 22345606

189. MLCL (1-16:0, 2-16:1, 4-16:1):PC (1-16:1, 2-18:1) acyltransferase, mitochondrial membrane, EC 2.3.1.23
   monolysocardiolipin (1-16:0, 2-16:1, 4-16:1) + phosphatidylcholine (1-16:1, 2-18:1) <=> cardiolipin (1-16:0, 2-16:1, 3-18:1, 4-16:1) + 1-acylglycerophosphocholine (16:1)  (mitochondrial membrane)
   Genes: TAZ1 [YPR140W]
   Evidence: PMID 22345606

190. MLCL (1-16:0, 2-16:1, 4-16:1):PC (1-18:0, 2-18:1) acyltransferase, mitochondrial membrane, EC 2.3.1.23
   monolysocardiolipin (1-16:0, 2-16:1, 4-16:1) + phosphatidylcholine (1-18:0, 2-18:1) <=> cardiolipin (1-16:0, 2-16:1, 3-18:1, 4-16:1) + 1-acylglycerophosphocholine (18:0)  (mitochondrial membrane)
   Genes: TAZ1 [YPR140W]
   Evidence: PMID 22345606

191. MLCL (2-18:1, 3-16:1, 4-18:1):PC (1-18:0, 2-18:1) acyltransferase, mitochondrial membrane, EC 2.3.1.23
   monolysocardiolipin (2-18:1, 3-16:1, 4-18:1) + phosphatidylcholine (1-18:0, 2-18:1) <=> 1-acylglycerophosphocholine (18:0) + cardiolipin (1-18:1, 2-18:1, 3-16:1, 4-18:1)  (mitochondrial membrane)
   Genes: TAZ1 [YPR140W]
   Evidence: PMID 22345606

192. MLCL (1-16:0, 2-16:1, 4-18:1):PC (1-18:0, 2-16:1) acyltransferase, mitochondrial membrane, EC 2.3.1.23
   monolysocardiolipin (1-16:0, 2-16:1, 4-18:1) + phosphatidylcholine (1-18:0, 2-16:1) <=> cardiolipin (1-16:0, 2-16:1, 3-16:1, 4-18:1) + 1-acylglycerophosphocholine (18:0)  (mitochondrial membrane)
   Genes: TAZ1 [YPR140W]
   Evidence: PMID 22345606

193. MLCL (1-16:0, 2-16:1, 4-18:1):PC (1-16:0, 2-16:1) acyltransferase, mitochondrial membrane, EC 2.3.1.23
   monolysocardiolipin (1-16:0, 2-16:1, 4-18:1) + phosphatidylcholine (1-16:0, 2-16:1) <=> cardiolipin (1-16:0, 2-16:1, 3-16:1, 4-18:1) + 1-acylglycerophosphocholine (16:0)  (mitochondrial membrane)
   Genes: TAZ1 [YPR140W]
   Evidence: PMID 22345606

194. MLCL (1-16:0, 2-16:1, 4-18:1):PC (1-16:1, 2-16:1) acyltransferase, mitochondrial membrane, EC 2.3.1.23
   monolysocardiolipin (1-16:0, 2-16:1, 4-18:1) + phosphatidylcholine (1-16:1, 2-16:1) <=> cardiolipin (1-16:0, 2-16:1, 3-16:1, 4-18:1) + 1-acylglycerophosphocholine (16:1)  (mitochondrial membrane)
   Genes: TAZ1 [YPR140W]
   Evidence: PMID 22345606

195. MLCL (1-16:0, 2-16:1, 4-18:1):PC (1-18:1, 2-16:1) acyltransferase, mitochondrial membrane, EC 2.3.1.23
   monolysocardiolipin (1-16:0, 2-16:1, 4-18:1) + phosphatidylcholine (1-18:1, 2-16:1) <=> cardiolipin (1-16:0, 2-16:1, 3-16:1, 4-18:1) + 1-acylglycerophosphocholine (18:1)  (mitochondrial membrane)
   Genes: TAZ1 [YPR140W]
   Evidence: PMID 22345606

196. MLCL (1-16:0, 2-16:1, 4-18:1):PC (1-18:1, 2-18:1) acyltransferase, mitochondrial membrane, EC 2.3.1.23
   monolysocardiolipin (1-16:0, 2-16:1, 4-18:1) + phosphatidylcholine (1-18:1, 2-18:1) <=> 1-acylglycerophosphocholine (18:1) + cardiolipin (1-16:0, 2-16:1, 3-18:1, 4-18:1)  (mitochondrial membrane)
   Genes: TAZ1 [YPR140W]
   Evidence: PMID 22345606

197. MLCL (1-16:1, 2-16:1, 4-18:1):PC (1-18:1, 2-18:1) acyltransferase, mitochondrial membrane, EC 2.3.1.23
   monolysocardiolipin (1-16:1, 2-16:1, 4-18:1) + phosphatidylcholine (1-18:1, 2-18:1) <=> 1-acylglycerophosphocholine (18:1) + cardiolipin (1-16:1, 2-16:1, 3-18:1, 4-18:1)  (mitochondrial membrane)
   Genes: TAZ1 [YPR140W]
   Evidence: PMID 22345606

198. MLCL (1-18:0, 2-16:1, 4-16:1):PC (1-18:1, 2-16:1) acyltransferase, mitochondrial membrane, EC 2.3.1.23
   monolysocardiolipin (1-18:0, 2-16:1, 4-16:1) + phosphatidylcholine (1-18:1, 2-16:1) <=> cardiolipin (1-18:0, 2-16:1, 3-16:1, 4-16:1) + 1-acylglycerophosphocholine (18:1)  (mitochondrial membrane)
   Genes: TAZ1 [YPR140W]
   Evidence: PMID 22345606

199. MLCL (1-18:0, 2-16:1, 4-16:1):PC (1-16:0, 2-16:1) acyltransferase, mitochondrial membrane, EC 2.3.1.23
   monolysocardiolipin (1-18:0, 2-16:1, 4-16:1) + phosphatidylcholine (1-16:0, 2-16:1) <=> cardiolipin (1-18:0, 2-16:1, 3-16:1, 4-16:1) + 1-acylglycerophosphocholine (16:0)  (mitochondrial membrane)
   Genes: TAZ1 [YPR140W]
   Evidence: PMID 22345606

200. MLCL (1-18:0, 2-16:1, 4-16:1):PC (1-16:1, 2-16:1) acyltransferase, mitochondrial membrane, EC 2.3.1.23
   monolysocardiolipin (1-18:0, 2-16:1, 4-16:1) + phosphatidylcholine (1-16:1, 2-16:1) <=> cardiolipin (1-18:0, 2-16:1, 3-16:1, 4-16:1) + 1-acylglycerophosphocholine (16:1)  (mitochondrial membrane)
   Genes: TAZ1 [YPR140W]
   Evidence: PMID 22345606

201. MLCL (1-18:0, 2-16:1, 4-16:1):PC (1-18:0, 2-16:1) acyltransferase, mitochondrial membrane, EC 2.3.1.23
   monolysocardiolipin (1-18:0, 2-16:1, 4-16:1) + phosphatidylcholine (1-18:0, 2-16:1) <=> cardiolipin (1-18:0, 2-16:1, 3-16:1, 4-16:1) + 1-acylglycerophosphocholine (18:0)  (mitochondrial membrane)
   Genes: TAZ1 [YPR140W]
   Evidence: PMID 22345606

202. MLCL (1-16:0, 2-16:1, 4-18:1):PC (1-18:0, 2-18:1) acyltransferase, mitochondrial membrane, EC 2.3.1.23
   monolysocardiolipin (1-16:0, 2-16:1, 4-18:1) + phosphatidylcholine (1-18:0, 2-18:1) <=> 1-acylglycerophosphocholine (18:0) + cardiolipin (1-16:0, 2-16:1, 3-18:1, 4-18:1)  (mitochondrial membrane)
   Genes: TAZ1 [YPR140W]
   Evidence: PMID 22345606

203. MLCL (1-16:1, 2-16:1, 4-18:1):PC (1-18:0, 2-18:1) acyltransferase, mitochondrial membrane, EC 2.3.1.23
   monolysocardiolipin (1-16:1, 2-16:1, 4-18:1) + phosphatidylcholine (1-18:0, 2-18:1) <=> 1-acylglycerophosphocholine (18:0) + cardiolipin (1-16:1, 2-16:1, 3-18:1, 4-18:1)  (mitochondrial membrane)
   Genes: TAZ1 [YPR140W]
   Evidence: PMID 22345606

204. MLCL (1-18:0, 2-16:1, 4-16:1):PC (1-18:0, 2-18:1) acyltransferase, mitochondrial membrane, EC 2.3.1.23
   monolysocardiolipin (1-18:0, 2-16:1, 4-16:1) + phosphatidylcholine (1-18:0, 2-18:1) <=> cardiolipin (1-18:0, 2-16:1, 3-18:1, 4-16:1) + 1-acylglycerophosphocholine (18:0)  (mitochondrial membrane)
   Genes: TAZ1 [YPR140W]
   Evidence: PMID 22345606

205. MLCL (1-18:0, 2-16:1, 4-16:1):PC (1-16:0, 2-18:1) acyltransferase, mitochondrial membrane, EC 2.3.1.23
   monolysocardiolipin (1-18:0, 2-16:1, 4-16:1) + phosphatidylcholine (1-16:0, 2-18:1) <=> cardiolipin (1-18:0, 2-16:1, 3-18:1, 4-16:1) + 1-acylglycerophosphocholine (16:0)  (mitochondrial membrane)
   Genes: TAZ1 [YPR140W]
   Evidence: PMID 22345606

206. MLCL (1-18:0, 2-16:1, 4-16:1):PC (1-16:1, 2-18:1) acyltransferase, mitochondrial membrane, EC 2.3.1.23
   monolysocardiolipin (1-18:0, 2-16:1, 4-16:1) + phosphatidylcholine (1-16:1, 2-18:1) <=> cardiolipin (1-18:0, 2-16:1, 3-18:1, 4-16:1) + 1-acylglycerophosphocholine (16:1)  (mitochondrial membrane)
   Genes: TAZ1 [YPR140W]
   Evidence: PMID 22345606

207. MLCL (1-18:0, 2-16:1, 4-16:1):PC (1-18:1, 2-18:1) acyltransferase, mitochondrial membrane, EC 2.3.1.23
   monolysocardiolipin (1-18:0, 2-16:1, 4-16:1) + phosphatidylcholine (1-18:1, 2-18:1) <=> cardiolipin (1-18:0, 2-16:1, 3-18:1, 4-16:1) + 1-acylglycerophosphocholine (18:1)  (mitochondrial membrane)
   Genes: TAZ1 [YPR140W]
   Evidence: PMID 22345606

208. MLCL (1-18:0, 2-16:1, 4-18:1):PC (1-18:1, 2-16:1) acyltransferase, mitochondrial membrane, EC 2.3.1.23
   monolysocardiolipin (1-18:0, 2-16:1, 4-18:1) + phosphatidylcholine (1-18:1, 2-16:1) <=> cardiolipin (1-18:0, 2-16:1, 3-16:1, 4-18:1) + 1-acylglycerophosphocholine (18:1)  (mitochondrial membrane)
   Genes: TAZ1 [YPR140W]
   Evidence: PMID 22345606

209. MLCL (1-18:0, 2-16:1, 4-18:1):PC (1-16:0, 2-16:1) acyltransferase, mitochondrial membrane, EC 2.3.1.23
   monolysocardiolipin (1-18:0, 2-16:1, 4-18:1) + phosphatidylcholine (1-16:0, 2-16:1) <=> cardiolipin (1-18:0, 2-16:1, 3-16:1, 4-18:1) + 1-acylglycerophosphocholine (16:0)  (mitochondrial membrane)
   Genes: TAZ1 [YPR140W]
   Evidence: PMID 22345606

210. MLCL (1-18:0, 2-16:1, 4-18:1):PC (1-16:1, 2-16:1) acyltransferase, mitochondrial membrane, EC 2.3.1.23
   monolysocardiolipin (1-18:0, 2-16:1, 4-18:1) + phosphatidylcholine (1-16:1, 2-16:1) <=> cardiolipin (1-18:0, 2-16:1, 3-16:1, 4-18:1) + 1-acylglycerophosphocholine (16:1)  (mitochondrial membrane)
   Genes: TAZ1 [YPR140W]
   Evidence: PMID 22345606

211. MLCL (1-18:0, 2-16:1, 4-18:1):PC (1-18:0, 2-16:1) acyltransferase, mitochondrial membrane, EC 2.3.1.23
   monolysocardiolipin (1-18:0, 2-16:1, 4-18:1) + phosphatidylcholine (1-18:0, 2-16:1) <=> cardiolipin (1-18:0, 2-16:1, 3-16:1, 4-18:1) + 1-acylglycerophosphocholine (18:0)  (mitochondrial membrane)
   Genes: TAZ1 [YPR140W]
   Evidence: PMID 22345606

212. MLCL (1-18:0, 2-16:1, 4-18:1):PC (1-18:0, 2-18:1) acyltransferase, mitochondrial membrane, EC 2.3.1.23
   monolysocardiolipin (1-18:0, 2-16:1, 4-18:1) + phosphatidylcholine (1-18:0, 2-18:1) <=> 1-acylglycerophosphocholine (18:0) + cardiolipin (1-18:0, 2-16:1, 3-18:1, 4-18:1)  (mitochondrial membrane)
   Genes: TAZ1 [YPR140W]
   Evidence: PMID 22345606

213. MLCL (1-18:1, 2-16:1, 4-18:1):PC (1-18:0, 2-18:1) acyltransferase, mitochondrial membrane, EC 2.3.1.23
   monolysocardiolipin (1-18:1, 2-16:1, 4-18:1) + phosphatidylcholine (1-18:0, 2-18:1) <=> 1-acylglycerophosphocholine (18:0) + cardiolipin (1-18:1, 2-16:1, 3-18:1, 4-18:1)  (mitochondrial membrane)
   Genes: TAZ1 [YPR140W]
   Evidence: PMID 22345606

214. MLCL (1-16:0, 2-18:1, 4-16:1):PC (1-18:0, 2-16:1) acyltransferase, mitochondrial membrane, EC 2.3.1.23
   monolysocardiolipin (1-16:0, 2-18:1, 4-16:1) + phosphatidylcholine (1-18:0, 2-16:1) <=> cardiolipin (1-16:0, 2-18:1, 3-16:1, 4-16:1) + 1-acylglycerophosphocholine (18:0)  (mitochondrial membrane)
   Genes: TAZ1 [YPR140W]
   Evidence: PMID 22345606

215. MLCL (1-16:0, 2-18:1, 4-16:1):PC (1-16:0, 2-16:1) acyltransferase, mitochondrial membrane, EC 2.3.1.23
   monolysocardiolipin (1-16:0, 2-18:1, 4-16:1) + phosphatidylcholine (1-16:0, 2-16:1) <=> cardiolipin (1-16:0, 2-18:1, 3-16:1, 4-16:1) + 1-acylglycerophosphocholine (16:0)  (mitochondrial membrane)
   Genes: TAZ1 [YPR140W]
   Evidence: PMID 22345606

216. MLCL (1-16:0, 2-18:1, 4-16:1):PC (1-16:1, 2-16:1) acyltransferase, mitochondrial membrane, EC 2.3.1.23
   monolysocardiolipin (1-16:0, 2-18:1, 4-16:1) + phosphatidylcholine (1-16:1, 2-16:1) <=> cardiolipin (1-16:0, 2-18:1, 3-16:1, 4-16:1) + 1-acylglycerophosphocholine (16:1)  (mitochondrial membrane)
   Genes: TAZ1 [YPR140W]
   Evidence: PMID 22345606

217. MLCL (1-16:0, 2-18:1, 4-16:1):PC (1-18:1, 2-16:1) acyltransferase, mitochondrial membrane, EC 2.3.1.23
   monolysocardiolipin (1-16:0, 2-18:1, 4-16:1) + phosphatidylcholine (1-18:1, 2-16:1) <=> cardiolipin (1-16:0, 2-18:1, 3-16:1, 4-16:1) + 1-acylglycerophosphocholine (18:1)  (mitochondrial membrane)
   Genes: TAZ1 [YPR140W]
   Evidence: PMID 22345606

218. MLCL (1-18:0, 2-16:1, 4-18:1):PC (1-18:1, 2-18:1) acyltransferase, mitochondrial membrane, EC 2.3.1.23
   monolysocardiolipin (1-18:0, 2-16:1, 4-18:1) + phosphatidylcholine (1-18:1, 2-18:1) <=> 1-acylglycerophosphocholine (18:1) + cardiolipin (1-18:0, 2-16:1, 3-18:1, 4-18:1)  (mitochondrial membrane)
   Genes: TAZ1 [YPR140W]
   Evidence: PMID 22345606

219. MLCL (1-18:1, 2-16:1, 4-18:1):PC (1-18:1, 2-18:1) acyltransferase, mitochondrial membrane, EC 2.3.1.23
   monolysocardiolipin (1-18:1, 2-16:1, 4-18:1) + phosphatidylcholine (1-18:1, 2-18:1) <=> 1-acylglycerophosphocholine (18:1) + cardiolipin (1-18:1, 2-16:1, 3-18:1, 4-18:1)  (mitochondrial membrane)
   Genes: TAZ1 [YPR140W]
   Evidence: PMID 22345606